A KEGG organism pathway
Organism: Enterobacter sp. JBIWA008 (Prokaryotes > Bacteria > Enterobacteria > Enterobacter)
Projected from a reference pathway through KEGG orthologs, so not all of it need apply to this organism.
Only part of this genome's gene assignments is listed here.

[Reactions]
3-Hydroxyanthranilate => Cinnavalininate. 2 3-Hydroxyanthranilate + 4 Oxygen <=> Cinnavalininate + 2 Superoxide + 2 Hydrogen peroxide + 2 H+ (R02670, EC 1.11.1.21, 1.11.1.6). Catalysed by catalase: katE (KGP24_10060); catalase-peroxidase: katG (KGP24_22575).
Indolepyruvate => Indole-3-acetaldehyde. Indolepyruvate <=> Indole-3-acetaldehyde + CO2 (R01974, EC 4.1.1.74). Catalysed by indolepyruvate decarboxylase: ipdC (KGP24_16330).
2-Oxoadipate => Glutaryl-CoA. 2-Oxoadipate + CoA + NAD+ <=> Glutaryl-CoA + CO2 + NADH + H+ (R01933, EC 1.2.1.-). Catalysed by dihydrolipoyl dehydrogenase: lpdA (KGP24_03945); 2-oxoglutarate dehydrogenase E2 component (dihydrolipoamide succinyltransferase): odhB (KGP24_06835).
Crotonoyl-CoA => (S)-3-Hydroxybutanoyl-CoA. (S)-3-Hydroxybutanoyl-CoA <=> Crotonoyl-CoA + H2O (R03026, EC 4.2.1.17). Catalysed by 3-hydroxyacyl-CoA dehydrogenase / enoyl-CoA hydratase / 3-hydroxybutyryl-CoA epimerase: fadJ (KGP24_16250); 3-hydroxyacyl-CoA dehydrogenase / enoyl-CoA hydratase / 3-hydroxybutyryl-CoA epimerase / enoyl-CoA isomerase: fadB (KGP24_22105).
(S)-3-Hydroxybutanoyl-CoA => Acetoacetyl-CoA. (S)-3-Hydroxybutanoyl-CoA + NAD+ <=> Acetoacetyl-CoA + NADH + H+ (R01975, EC 1.1.1.35). Catalysed by 3-hydroxyacyl-CoA dehydrogenase / enoyl-CoA hydratase / 3-hydroxybutyryl-CoA epimerase: fadJ; 3-hydroxyacyl-CoA dehydrogenase / enoyl-CoA hydratase / 3-hydroxybutyryl-CoA epimerase / enoyl-CoA isomerase: fadB.

Name of this pathway: Tryptophan metabolism - Enterobacter sp. JBIWA008
KEGG pathway env00380
Class: Metabolism > Amino acid metabolism
